One subsystem of Lactobacillus plantarum strain JBE490 (Tjmoutinho/Lactobacillus), a genome-scale metabolic model of Lactiplantibacillus plantarum: 6 reactions and 4 genes.
The model file names no subsystems; reactions are grouped by the subsystem or pathway that their identifiers have in BiGG, VMH, KEGG or MetaCyc, so a group may be only a fragment of its pathway.

1. chenodeoxycholoyltaurine amidohydrolase, EC 3.5.1.24, 3.5.1.74
   H2O + Taurochenodeoxycholate <=> Taurine + Chenodiol  (cytosol)
   Genes: 1590_._466_._peg_._1776

2. Taurocholate amidohydrolase, EC 3.5.1.24
   H2O + Taurocholate <=> Taurine + Cholate  (cytosol)
   Genes: 1590_._466_._peg_._1776

3. Glycocholate amidohydrolase, EC 3.5.1.24
   H2O + Glycocholate <=> Glycine + Cholate  (cytosol)
   Genes: 1590_._466_._peg_._1776

4. Glycochenodeoxycholate amidohydrolase, EC 3.5.1.24
   H2O + Glycochenodeoxycholate <=> Glycine + Chenodiol  (cytosol)
   Genes: 1590_._466_._peg_._1776

5. 3alpha,7alpha,12alpha-trihydroxy-5beta-cholanoyl-CoA:propanoyl-CoA C-acyltransferase, EC 2.3.1.176
   Propionyl-CoA + Choloyl-CoA <=> CoA + 3alpha,7alpha,12alpha-Trihydroxy-5beta-24-oxocholestanoyl-CoA  (cytosol)
   Genes: 1590_._466_._peg_._1730 or 1590_._466_._peg_._2453 or 1590_._466_._peg_._2545

6. Propanoyl-CoA:acetyl-CoA C-acyltransferase, EC 2.3.1.176
   Propionyl-CoA + Chenodeoxycholoyl-CoA <=> CoA + 3alpha,7alpha-Dihydroxy-5beta-24-oxocholestanoyl-CoA  (cytosol)
   Genes: 1590_._466_._peg_._1730 or 1590_._466_._peg_._2453 or 1590_._466_._peg_._2545

Subsystem: Primary bile acid biosynthesis